A KEGG organism pathway
Organism: Streptococcus pneumoniae A026 (serotype 19F) (Prokaryotes > Bacteria > Bacilli > Streptococcus)
The steps and any description are KEGG's general ones. This genome's genes are matched to them by orthology.

## Reactions
  1-Acyl-sn-glycerol 3-phosphate => Phosphatidate. Phosphatidate + CoA <=> 1-Acyl-sn-glycerol 3-phosphate + Acyl-CoA (R02241, EC 2.3.1.51). Catalysed by 1-acyl-sn-glycerol-3-phosphate acyltransferase: T308_07390.
  Glycerol => sn-Glycerol 3-phosphate. ATP + Glycerol <=> ADP + sn-Glycerol 3-phosphate (R00847, EC 2.7.1.30). Catalysed by glycerol kinase: glpK (T308_10485).
  Digalactosyl-diacylglycerol => 1,2-Diacyl-3-beta-D-galactosyl-sn-glycerol. Digalactosyl-diacylglycerol + H2O <=> 1,2-Diacyl-3-beta-D-galactosyl-sn-glycerol + D-Galactose (R04470, EC 3.2.1.22). Catalysed by alpha-galactosidase: T308_08640.
  1,2-Diacyl-sn-glycerol => 1,2-Diacyl-3-alpha-D-glucosyl-sn-glycerol. UDP-glucose + 1,2-Diacyl-sn-glycerol <=> UDP + 1,2-Diacyl-3-alpha-D-glucosyl-sn-glycerol (R10850, EC 2.4.1.337). Catalysed by 1,2-diacylglycerol 3-alpha-glucosyltransferase: T308_05210.
  Glycerol <=> Glycerone. Glycerol + NAD+ <=> Glycerone + NADH + H+ (R01034, EC 1.1.1.6). Catalysed by glycerol dehydrogenase: gldA (T308_01235).
  Glycerone => Glycerone phosphate. Phosphoenolpyruvate + Glycerone <=> Pyruvate + Glycerone phosphate (R01012, EC 2.7.1.121). Catalysed by phosphoenolpyruvate---glycerone phosphotransferase subunit DhaM: T308_05590.
  D-Glycerate => 2-Phospho-D-glycerate. D-Glycerate + ATP <=> 2-Phospho-D-glycerate + ADP (R08572, EC 2.7.1.165). Catalysed by glycerate 2-kinase: T308_05460.
  Acyl-[acyl-carrier protein] => Acyl phosphate. Acyl-[acyl-carrier protein] + Orthophosphate <=> Acyl phosphate + Acyl-carrier protein (R12240, EC 2.3.1.274). Catalysed by phosphate acyltransferase: T308_00115.

Name of this pathway: Glycerolipid metabolism - Streptococcus pneumoniae A026 (serotype 19F)
KEGG pathway spnn00561
Class: Metabolism > Lipid metabolism
